Path2Models BMID000000142529: Aminoacyl-tRNA biosynthesis
Organism: Clostridium acetobutylicum (strain EA 2018)
24 reactions and 31 genes.
The model assigns no subsystems; reactions are grouped by the KEGG pathway of their KEGG reaction, so a group may be only a fragment of its pathway. Arrows are two-way because the pipeline did not curate directions.

1. 10-Formyltetrahydrofolate:L-methionyl-tRNA N-formyltransferase, EC 2.1.2.9
   (6S)-5,6,7,8-tetrahydrofolate + N-formylmethionyl-tRNA(fMet) <=> 10-formyltetrahydrofolate(2-) + Met-tRNA(Met)  (intracellular)
   Genes: CEA_G1736

2. L-Methionine:tRNAMet ligase (AMP-forming), EC 6.1.1.10
   H(+) + diphosphate(3-) + AMP + Met-tRNA(Met) <=> ATP + L-methionine zwitterion + tRNA(Met)  (intracellular)
   Genes: CEA_G2997

3. L-Cysteine:tRNA(Cys) ligase (AMP-forming), EC 6.1.1.16
   H(+) + ATP + L-cysteine zwitterion + tRNA(Cys) <=> diphosphate(3-) + AMP + L-cysteinyl-tRNA(Cys)  (intracellular)
   Genes: CEA_G3181

4. L-glutamate:tRNA(Glu) ligase (AMP-forming), EC 6.1.1.17, 6.1.1.24
   ATP + L-glutamate + tRNA(Glu) <=> diphosphate(3-) + AMP + L-glutamyl-tRNA(Glu)  (intracellular)
   Genes: CEA_G1001

5. Glu-tRNA(Gln):L-glutamine amido-ligase(ADP-forming), EC 6.3.5.7
   H2O + ATP + L-glutamine zwitterion + L-glutamyl-tRNA(Glu) <=> 2 H(+) + ADP + L-glutamate + Gln-tRNA(Gln) + phosphate  (intracellular)
   Genes: CEA_G2678 or CEA_G2679 or CEA_G2680 or CEA_G2983 or CEA_G2984 or CEA_G2985

6. Asp-tRNA(Asn):L-glutamine amido-ligase (ADP-forming), EC 6.3.5.6
   H2O + ATP + L-glutamine zwitterion + L-aspartyl-tRNA(Asn) <=> 2 H(+) + ADP + L-glutamate + Asn-tRNA(Asn) + phosphate  (intracellular)
   Genes: CEA_G2678 or CEA_G2679 or CEA_G2680 or CEA_G2983 or CEA_G2984 or CEA_G2985

7. L-Asparagine:tRNA(Asn) ligase (AMP-forming), EC 6.1.1.22
   H(+) + diphosphate(3-) + AMP + Asn-tRNA(Asn) <=> L-asparagine zwitterion + ATP + tRNA(Asn)  (intracellular)
   Genes: CEA_G3262

8. L-Aspartate:tRNAAsp ligase (AMP-forming), EC 6.1.1.-, 6.1.1.23
   ATP + L-aspartate(1-) + tRNA(Asn) <=> diphosphate(3-) + AMP + L-aspartyl-tRNA(Asn)  (intracellular)
   Genes: CEA_G2986 or CEA_G3571

9. L-Aspartate:tRNA(Asp) ligase (AMP-forming), EC 6.1.1.12, 6.1.1.23
   ATP + L-aspartate(1-) + tRNA(Asp) <=> diphosphate(3-) + AMP + L-aspartyl-tRNA(Asn)  (intracellular)
   Genes: CEA_G2284 or CEA_G2986 or CEA_G3571

10. L-Isoleucine:tRNA(Ile) ligase (AMP-forming), EC 6.1.1.5
   H(+) + diphosphate(3-) + AMP + L-isoleucyl-tRNA(Ile) <=> L-isoleucine zwitterion + ATP + tRNA(Ile)  (intracellular)
   Genes: CEA_G3044

11. L-Histidine:tRNA(His) ligase (AMP-forming), EC 6.1.1.21
   H(+) + diphosphate(3-) + AMP + L-histidyl-tRNA(His) <=> L-histidine zwitterion + ATP + tRNA(His)  (intracellular)
   Genes: CEA_G2749

12. L-Phenylalanine:tRNA(Ala) ligase (AMP-forming), EC 6.1.1.20
   H(+) + diphosphate(3-) + AMP + L-phenylalanyl-tRNA(Phe) <=> ATP + tRNA(Phe) + L-phenylalanine  (intracellular)
   Genes: CEA_G2370 or CEA_G2371

13. L-Arginine:tRNA(Arg) ligase (AMP-forming), EC 6.1.1.19
   2 H(+) + diphosphate(3-) + AMP + Arg-tRNA(Arg) <=> ATP + L-argininium(1+) + tRNA(Arg)  (intracellular)
   Genes: CEA_G1053

14. glycine:tRNA(Gly) ligase (AMP-forming), EC 6.1.1.14
   H(+) + diphosphate(3-) + AMP + glycyl-tRNA(Gly) <=> glycine + ATP + tRNA(Gly)  (intracellular)
   Genes: CEA_G3200

15. L-Serine:tRNA(Ser) ligase (AMP-forming), EC 6.1.1.11
   H(+) + diphosphate(3-) + AMP + L-seryl-tRNA(Ser) <=> ATP + L-serine + tRNA(Ser)  (intracellular)
   Genes: CEA_G0017 or CEA_G0021

16. L-serine:tRNASec ligase (AMP-forming), EC 6.1.1.11
   H(+) + ATP + L-serine + tRNA(Sec) <=> diphosphate(3-) + AMP + L-seryl-tRNA(Sec)  (intracellular)
   Genes: CEA_G0017 or CEA_G0021

17. L-Valine:tRNAVal ligase (AMP-forming), EC 6.1.1.9
   H(+) + diphosphate(3-) + AMP + L-valyl-tRNA(Val) <=> L-valine zwitterion + ATP + tRNA(Val)  (intracellular)
   Genes: CEA_G2414

18. L-Alanine:tRNA(Ala) ligase (AMP-forming), EC 6.1.1.7
   H(+) + diphosphate(3-) + AMP + Ala-tRNA(Ala) <=> ATP + L-alanine zwitterion + tRNA(Ala)  (intracellular)
   Genes: CEA_G1691

19. L-Lysine:tRNALys ligase (AMP-forming), EC 6.1.1.6
   H(+) + ATP + L-lysinium(1+) + MNXM95609 <=> diphosphate(3-) + AMP + L-lysyl-tRNA(Lys)  (intracellular)
   Genes: CEA_G3201

20. L-Leucine:tRNA(Leu) ligase (AMP-forming), EC 6.1.1.4
   H(+) + diphosphate(3-) + AMP + Leu-tRNA(Leu) <=> L-leucine zwitterion + ATP + tRNA(Leu)  (intracellular)
   Genes: CEA_G0658

21. L-Threonine:tRNA(Thr) ligase (AMP-forming), EC 6.1.1.3
   H(+) + diphosphate(3-) + AMP + L-threonyl-tRNA(Thr) <=> L-threonine zwitterion + ATP + tRNA(Thr)  (intracellular)
   Genes: CEA_G2376

22. L-Tryptophan -tRNA(Trp) ligase (AMP-forming), EC 6.1.1.2
   H(+) + diphosphate(3-) + AMP + L-tryptophyl-tRNA(Trp) <=> ATP + tRNA(Trp) + L-tryptophan zwitterion  (intracellular)
   Genes: CEA_G0638

23. L-Tyrosine:tRNA(Tyr) ligase (AMP-forming), EC 6.1.1.1
   H(+) + diphosphate(3-) + AMP + L-tyrosyl-tRNA(Tyr) <=> ATP + L-tyrosine zwitterion + tRNA(Tyr)  (intracellular)
   Genes: CEA_G0649 or CEA_G0791

24. L-proline:tRNA(Pro) ligase (AMP-forming), EC 6.1.1.15
   H(+) + diphosphate(3-) + AMP + L-prolyl-tRNA(Pro) <=> L-proline + ATP + tRNA(Pro)  (intracellular)
   Genes: CEA_G3182

Genes: CEA_G1736, CEA_G1001, CEA_G3044, CEA_G3262, CEA_G2749, CEA_G2370, CEA_G2371, CEA_G1053, CEA_G3181, CEA_G3200, CEA_G2284, CEA_G2986, CEA_G3571, CEA_G0017, CEA_G0021, CEA_G2997, CEA_G2414, CEA_G1691, CEA_G3201, CEA_G0658, CEA_G2376, CEA_G0638, CEA_G0649, CEA_G0791, CEA_G3182, CEA_G2678, CEA_G2679, CEA_G2680, CEA_G2983, CEA_G2984, CEA_G2985